Biosynthesis of amino acids - Chlamydia trachomatis E/11023
KEGG pathway ctg01230
Organism: Chlamydia trachomatis E/11023 (Prokaryotes > Bacteria > Chlamydiota > Chlamydia)
Projected from a reference pathway through KEGG orthologs, so not all of it need apply to this organism.
Class: Pathway map

[Shikimate pathway, phosphoenolpyruvate + erythrose-4P => chorismate (module M00022, complete in this genome)]
1) Phosphoenolpyruvate + D-Erythrose 4-phosphate => 2-Dehydro-3-deoxy-D-arabino-heptonate 7-phosphate. Phosphoenolpyruvate + D-Erythrose 4-phosphate + H2O <=> 2-Dehydro-3-deoxy-D-arabino-heptonate 7-phosphate + Orthophosphate (R01826, EC 2.5.1.54). Catalysed by 3-deoxy-7-phosphoheptulonate synthase: E11023_01990.
2) 2-Dehydro-3-deoxy-D-arabino-heptonate 7-phosphate => 3-Dehydroquinate. 2-Dehydro-3-deoxy-D-arabino-heptonate 7-phosphate <=> 3-Dehydroquinate + Orthophosphate (R03083, EC 4.2.3.4). Catalysed by 3-dehydroquinate synthase: aroB (E11023_01930).
3) 3-Dehydroquinate => 3-Dehydroshikimate. 3-Dehydroquinate <=> 3-Dehydroshikimate + H2O (R03084, EC 4.2.1.10). Catalysed by 3-dehydroquinate dehydratase / shikimate dehydrogenase: aroDE (E11023_01935).
4) 3-Dehydroshikimate => Shikimate. Shikimate + NADP+ <=> 3-Dehydroshikimate + NADPH + H+ (R02413, EC 1.1.1.25). Catalysed by 3-dehydroquinate dehydratase / shikimate dehydrogenase: aroDE.
5) Shikimate => Shikimate 3-phosphate. ATP + Shikimate <=> ADP + Shikimate 3-phosphate (R02412, EC 2.7.1.71). Catalysed by shikimate kinase: E11023_01920.
6) Shikimate 3-phosphate => 5-O-(1-Carboxyvinyl)-3-phosphoshikimate. Phosphoenolpyruvate + Shikimate 3-phosphate <=> Orthophosphate + 5-O-(1-Carboxyvinyl)-3-phosphoshikimate (R03460, EC 2.5.1.19). Catalysed by 3-phosphoshikimate 1-carboxyvinyltransferase: E11023_01915.
7) 5-O-(1-Carboxyvinyl)-3-phosphoshikimate => Chorismate. 5-O-(1-Carboxyvinyl)-3-phosphoshikimate <=> Chorismate + Orthophosphate (R01714, EC 4.2.3.5). Catalysed by chorismate synthase: E11023_01925.

[Glycolysis, core module involving three-carbon compounds (module M00002, complete in this genome)]
1) Glycerone phosphate <=> D-Glyceraldehyde 3-phosphate. D-Glyceraldehyde 3-phosphate <=> Glycerone phosphate (R01015, EC 5.3.1.1). Catalysed by triosephosphate isomerase (TIM): tpiA (E11023_01705).
2) D-Glyceraldehyde 3-phosphate <=> 3-Phospho-D-glyceroyl phosphate. D-Glyceraldehyde 3-phosphate + Orthophosphate + NAD+ <=> 3-Phospho-D-glyceroyl phosphate + NADH + H+ (R01061, EC 1.2.1.12). Catalysed by glyceraldehyde 3-phosphate dehydrogenase (phosphorylating): E11023_02665.
3) 3-Phospho-D-glyceroyl phosphate <=> 3-Phospho-D-glycerate. ATP + 3-Phospho-D-glycerate <=> ADP + 3-Phospho-D-glyceroyl phosphate (R01512, EC 2.7.2.3). Catalysed by phosphoglycerate kinase: pgk (E11023_03655).
4) 3-Phospho-D-glycerate <=> 2-Phospho-D-glycerate. 2-Phospho-D-glycerate <=> 3-Phospho-D-glycerate (R01518, EC 5.4.2.11). Catalysed by 2,3-bisphosphoglycerate-dependent phosphoglycerate mutase: E11023_03810.
5) 2-Phospho-D-glycerate <=> Phosphoenolpyruvate. 2-Phospho-D-glycerate <=> Phosphoenolpyruvate + H2O (R00658, EC 4.2.1.11). Catalysed by enolase 1/2/3: eno (E11023_03080).
6) Phosphoenolpyruvate => Pyruvate. ATP + Pyruvate <=> ADP + Phosphoenolpyruvate (R00200, EC 2.7.1.40). Catalysed by pyruvate kinase: E11023_01730.

[Pentose phosphate pathway, non-oxidative phase, fructose-6P => ribose-5P (module M00007, complete in this genome)]
1) D-Fructose 6-phosphate + D-Glyceraldehyde 3-phosphate <=> D-Erythrose 4-phosphate + D-Xylulose 5-phosphate (R01067, EC 2.2.1.1). Catalysed by transketolase: E11023_03965.
2) D-Erythrose 4-phosphate + D-Fructose 6-phosphate <=> Sedoheptulose 7-phosphate + D-Glyceraldehyde 3-phosphate. Sedoheptulose 7-phosphate + D-Glyceraldehyde 3-phosphate <=> D-Erythrose 4-phosphate + D-Fructose 6-phosphate (R08575, EC 2.2.1.2). Catalysed by transaldolase: E11023_01610.
3) Sedoheptulose 7-phosphate + D-Glyceraldehyde 3-phosphate <=> D-Ribose 5-phosphate + D-Xylulose 5-phosphate (R01641, EC 2.2.1.1). Catalysed by transketolase: E11023_03965.
4) D-Xylulose 5-phosphate <=> D-Ribulose 5-phosphate. D-Ribulose 5-phosphate <=> D-Xylulose 5-phosphate (R01529, EC 5.1.3.1). Catalysed by ribulose-phosphate 3-epimerase: E11023_00630.
5) D-Ribulose 5-phosphate <=> D-Ribose 5-phosphate. D-Ribose 5-phosphate <=> D-Ribulose 5-phosphate (R01056, EC 5.3.1.6). Catalysed by ribose 5-phosphate isomerase A: E11023_01095.

[Lysine biosynthesis, DAP aminotransferase pathway, aspartate => lysine (module M00527, partly present)]
1) L-Aspartate => 4-Phospho-L-aspartate. ATP + L-Aspartate <=> ADP + 4-Phospho-L-aspartate (R00480, EC 2.7.2.4). Catalysed by aspartate kinase: E11023_01895.
2) 4-Phospho-L-aspartate => L-Aspartate 4-semialdehyde. L-Aspartate 4-semialdehyde + Orthophosphate + NADP+ <=> 4-Phospho-L-aspartate + NADPH + H+ (R02291, EC 1.2.1.11). Catalysed by aspartate-semialdehyde dehydrogenase: E11023_01900.
3) L-Aspartate 4-semialdehyde => (2S,4S)-4-Hydroxy-2,3,4,5-tetrahydrodipicolinate. L-Aspartate 4-semialdehyde + Pyruvate <=> (2S,4S)-4-Hydroxy-2,3,4,5-tetrahydrodipicolinate + H2O (R10147, EC 4.3.3.7). Catalysed by 4-hydroxy-tetrahydrodipicolinate synthase: E11023_01890.
4) (2S,4S)-4-Hydroxy-2,3,4,5-tetrahydrodipicolinate => 2,3,4,5-Tetrahydrodipicolinate. 2,3,4,5-Tetrahydrodipicolinate + NAD+ + H2O <=> (2S,4S)-4-Hydroxy-2,3,4,5-tetrahydrodipicolinate + NADH + H+ (R04198, EC 1.17.1.8). Catalysed by 4-hydroxy-tetrahydrodipicolinate reductase: E11023_01905. Alternatively: 2,3,4,5-Tetrahydrodipicolinate + NADP+ + H2O <=> (2S,4S)-4-Hydroxy-2,3,4,5-tetrahydrodipicolinate + NADPH + H+ (R04199, EC 1.17.1.8). Catalysed by 4-hydroxy-tetrahydrodipicolinate reductase: E11023_01905.
5) 2,3,4,5-Tetrahydrodipicolinate => LL-2,6-Diaminoheptanedioate. LL-2,6-Diaminoheptanedioate + 2-Oxoglutarate <=> 2,3,4,5-Tetrahydrodipicolinate + L-Glutamate + H2O (R07613, EC 2.6.1.83). Catalysed by LL-diaminopimelate aminotransferase: E11023_02030.
6) LL-2,6-Diaminoheptanedioate <=> meso-2,6-Diaminoheptanedioate (R02735, EC 5.1.1.7). Catalysed by diaminopimelate epimerase: dapF (E11023_02240).
7) meso-2,6-Diaminoheptanedioate => L-Lysine. Reaction R00451. No gene is listed for this step.

[Further reactions]
- Indoleglycerol phosphate => L-Tryptophan. L-Serine + Indoleglycerol phosphate <=> L-Tryptophan + D-Glyceraldehyde 3-phosphate + H2O (R02722, EC 4.2.1.20). Catalysed by tryptophan synthase alpha chain: E11023_00885; tryptophan synthase beta chain: E11023_00880.
- D-Fructose 6-phosphate <=> D-Fructose 1,6-bisphosphate. ATP + D-Fructose 6-phosphate <=> ADP + D-Fructose 1,6-bisphosphate (R00756, EC 2.7.1.11). Catalysed by 6-phosphofructokinase 1: E11023_01055.
- D-Fructose 1,6-bisphosphate <=> D-Glyceraldehyde 3-phosphate. D-Fructose 1,6-bisphosphate <=> Glycerone phosphate + D-Glyceraldehyde 3-phosphate (R01068, EC 4.1.2.13). Catalysed by fructose-bisphosphate aldolase, class I: E11023_01105.
- Phenylpyruvate => L-Phenylalanine. L-Phenylalanine + 2-Oxoglutarate <=> Phenylpyruvate + L-Glutamate (R00694, EC 2.6.1.1). Catalysed by aspartate aminotransferase: E11023_03360.
- 3-(4-Hydroxyphenyl)pyruvate => L-Tyrosine. L-Tyrosine + 2-Oxoglutarate <=> 3-(4-Hydroxyphenyl)pyruvate + L-Glutamate (R00734, EC 2.6.1.1). Catalysed by aspartate aminotransferase: E11023_03360.
- L-Aspartate <=> Oxaloacetate. L-Aspartate + 2-Oxoglutarate <=> Oxaloacetate + L-Glutamate (R00355, EC 2.6.1.1). Catalysed by aspartate aminotransferase: E11023_03360.
- Glycine <=> L-Serine. 5,10-Methylenetetrahydrofolate + Glycine + H2O <=> Tetrahydrofolate + L-Serine (R00945, EC 2.1.2.1). Catalysed by glycine hydroxymethyltransferase: E11023_02250.

[Modules complete in this genome]
- Shikimate pathway, phosphoenolpyruvate + erythrose-4P => chorismate (M00022)
- Glycolysis, core module involving three-carbon compounds (M00002)
- Pentose phosphate pathway, non-oxidative phase, fructose-6P => ribose-5P (M00007)
